Glycolysis / Gluconeogenesis - Mycoplasmopsis bovis PG45
KEGG pathway mbv00010
Organism: Mycoplasmopsis bovis PG45 (Prokaryotes > Bacteria > Mycoplasmatota > Mycoplasmopsis)
Genes are placed on KEGG's reference pathway by orthology. The organism may not use every step.
Class: Metabolism > Carbohydrate metabolism

Glycolysis, core module involving three-carbon compounds (module M00002, complete in this genome):
(1) Glycerone phosphate <=> D-Glyceraldehyde 3-phosphate. D-Glyceraldehyde 3-phosphate <=> Glycerone phosphate (R01015, EC 5.3.1.1). Catalysed by triosephosphate isomerase (TIM): tpiA (MBOVPG45_0299).
(2) D-Glyceraldehyde 3-phosphate <=> 3-Phospho-D-glyceroyl phosphate. D-Glyceraldehyde 3-phosphate + Orthophosphate + NAD+ <=> 3-Phospho-D-glyceroyl phosphate + NADH + H+ (R01061, EC 1.2.1.12). Catalysed by glyceraldehyde 3-phosphate dehydrogenase (phosphorylating): gap (MBOVPG45_0062).
(3) 3-Phospho-D-glyceroyl phosphate <=> 3-Phospho-D-glycerate. ATP + 3-Phospho-D-glycerate <=> ADP + 3-Phospho-D-glyceroyl phosphate (R01512, EC 2.7.2.3). Catalysed by phosphoglycerate kinase: pgk (MBOVPG45_0221).
(4) 3-Phospho-D-glycerate <=> 2-Phospho-D-glycerate. 2-Phospho-D-glycerate <=> 3-Phospho-D-glycerate (R01518, EC 5.4.2.12). Catalysed by 2,3-bisphosphoglycerate-independent phosphoglycerate mutase: gpmI (MBOVPG45_0788).
(5) 2-Phospho-D-glycerate <=> Phosphoenolpyruvate. 2-Phospho-D-glycerate <=> Phosphoenolpyruvate + H2O (R00658, EC 4.2.1.11). Catalysed by enolase 1/2/3: eno (MBOVPG45_0409).
(6) Phosphoenolpyruvate => Pyruvate. ATP + Pyruvate <=> ADP + Phosphoenolpyruvate (R00200, EC 2.7.1.40). Catalysed by pyruvate kinase: pyk (MBOVPG45_0158).

Glycolysis (Embden-Meyerhof pathway), glucose => pyruvate (module M00001, partly present):
(1) alpha-D-Glucose => alpha-D-Glucose 6-phosphate. Reaction R01786 or R02189 or R09085. No gene is listed for this step.
(2) alpha-D-Glucose 6-phosphate <=> D-Fructose 6-phosphate (R13199, EC 5.3.1.9). Catalysed by glucose-6-phosphate isomerase: pgi (MBOVPG45_0406), MBOVPG45_0407.
(3) D-Fructose 6-phosphate => D-Fructose 1,6-bisphosphate. Reaction R00756 or R05805. No gene is listed for this step.
(4) D-Fructose 1,6-bisphosphate <=> Glycerone phosphate + D-Glyceraldehyde 3-phosphate (R01068, EC 4.1.2.13). Catalysed by fructose-bisphosphate aldolase, class II: fba (MBOVPG45_0088).
(5) Glycerone phosphate <=> D-Glyceraldehyde 3-phosphate. Reaction R01015 (tpiA), as in step 1 of module M00002.
(6) D-Glyceraldehyde 3-phosphate <=> 3-Phospho-D-glyceroyl phosphate. Reaction R01061 (gap), as in step 2 of module M00002.
(7) 3-Phospho-D-glyceroyl phosphate <=> 3-Phospho-D-glycerate. Reaction R01512 (pgk), as in step 3 of module M00002.
(8) 3-Phospho-D-glycerate <=> 2-Phospho-D-glycerate. Reaction R01518 (gpmI), as in step 4 of module M00002.
(9) 2-Phospho-D-glycerate <=> Phosphoenolpyruvate. Reaction R00658 (eno), as in step 5 of module M00002.
(10) Phosphoenolpyruvate => Pyruvate. Reaction R00200 (pyk), as in step 6 of module M00002.

Further reactions:
* Pyruvate + Thiamin diphosphate => 2-(alpha-Hydroxyethyl)thiamine diphosphate. Pyruvate + Thiamin diphosphate <=> 2-(alpha-Hydroxyethyl)thiamine diphosphate + CO2 (R00014, EC 1.2.4.1). Catalysed by pyruvate dehydrogenase E1 component subunit alpha: pdhA (MBOVPG45_0104); pyruvate dehydrogenase E1 component subunit beta: pdhB (MBOVPG45_0105).
* 2-(alpha-Hydroxyethyl)thiamine diphosphate + Enzyme N6-(lipoyl)lysine <=> [Dihydrolipoyllysine-residue acetyltransferase] S-acetyldihydrolipoyllysine + Thiamin diphosphate (R03270, EC 1.2.4.1). Catalysed by pyruvate dehydrogenase E1 component subunit alpha: pdhA; pyruvate dehydrogenase E1 component subunit beta: pdhB.
* Enzyme N6-(dihydrolipoyl)lysine <=> Enzyme N6-(lipoyl)lysine. Enzyme N6-(dihydrolipoyl)lysine + NAD+ <=> Enzyme N6-(lipoyl)lysine + NADH + H+ (R07618, EC 1.8.1.4). Catalysed by dihydrolipoyl dehydrogenase: pdhD (MBOVPG45_0108).
* alpha-D-Glucose 6-phosphate <=> beta-D-Glucose 6-phosphate (R02739, EC 5.3.1.9). Catalysed by glucose-6-phosphate isomerase: pgi, MBOVPG45_0407.
* alpha-D-Glucose 6-phosphate <=> beta-D-Fructose 6-phosphate (R02740, EC 5.3.1.9). Catalysed by glucose-6-phosphate isomerase: pgi, MBOVPG45_0407.
* (S)-Lactate <=> Pyruvate. (S)-Lactate + NAD+ <=> Pyruvate + NADH + H+ (R00703, EC 1.1.1.27). Catalysed by L-lactate dehydrogenase: ldh (MBOVPG45_0326).
* Ethanol <=> Acetaldehyde. Ethanol + NAD+ <=> Acetaldehyde + NADH + H+ (R00754, EC 1.1.1.1). Catalysed by alcohol dehydrogenase, propanol-preferring: adh-1 (MBOVPG45_0514), adh-2 (MBOVPG45_0516).
* D-Glucose 1-phosphate <=> alpha-D-Glucose 6-phosphate (R00959, EC 5.4.2.2). Catalysed by phosphoglucomutase: MBOVPG45_0350.

Modules complete in this genome:
* Glycolysis, core module involving three-carbon compounds (M00002)
